One subsystem of 2015_07_30_model (marichards/methanococcus), a genome-scale metabolic model of an organism or community that the file does not name: 7 reactions.

1. O-succinylbenzoate-CoA synthase, EC 4.2.1.-, 4.2.1.113
   H2O + Succinylbenzoate ⇌ SHCHC  (cytosol)

2. O-Succinylbenzoate:CoA ligase (AMP-forming), EC 6.2.1.26
   H + CoA + ATP + Succinylbenzoate ⇌ PPi + AMP + Succinylbenzoyl-CoA  (cytosol)

3. rxn05024, EC 4.1.3.36
   H + Succinylbenzoyl-CoA → H2O + 1_4-Dihydroxy-2-naphthoyl-CoA  (cytosol)

4. Chorismate hydroxymutase, EC 5.4.4.2, 5.4.99.6
   Chorismate ⇌ Isochorismate  (cytosol)

5. 2-succinyl-5-enolpyruvyl-6-hydroxy-3-cyclohexene-1-carboxylate, EC 2.2.1.9
   H + 2-Oxoglutarate + Isochorismate → CO2 + 2-Succinyl-5-enolpyruvyl-6-hydroxy-3-cyclohexene-1-carboxylate  (cytosol)

6. 2-succinyl-6-hydroxy-2,4-cyclohexadiene-1-carboxylate synthase, EC 4.2.99.20
   2-Succinyl-5-enolpyruvyl-6-hydroxy-3-cyclohexene-1-carboxylate → Pyruvate + SHCHC  (cytosol)

7. O-Succinylbenzoyl-CoA 1,4-dihydroxy-2-naphthoate-lyase, EC 4.1.3.36
   CoA + 1-4-Dihydroxy-2-naphthoate → Succinylbenzoyl-CoA  (cytosol)

Subsystem: Menaquinone and Phylloquinone Biosynthesis